One subsystem of Gut microbiome atlas model msp_0529, a genome-scale metabolic model of [Eubacterium] sp. CAG:581 (metagenomic species pangenome msp_0529): 5 reactions.
The model file names no subsystems; reactions are grouped by the subsystem or pathway that their identifiers have in BiGG, VMH, KEGG or MetaCyc, so a group may be only a fragment of its pathway.

reaction | equation | compartment | EC | gene rule | PMID
acetaldehyde:NAD+ oxidoreductase (CoA-acetylating) | NAD + CoA + Acetaldehyde → NADH + Acetyl-CoA + H+ | cytosol | 1.2.1.10 | - | -
L-Phenylalanine:2-oxoglutarate aminotransferase | 2-Oxoglutarate + L-Phenylalanine ⇌ L-Glutamate + Phenylpyruvate | cytosol | 2.6.1.1, 2.6.1.1, 2.6.1.9, 2.6.1.5, 2.6.1.57, 2.6.1.58, 2.6.1.9 | - | -
4-hydroxy-2-oxopentanoate pyruvate-lyase | Pyruvate + Acetaldehyde ⇌ 4-Hydroxy-2-oxovalerate | cytosol | 4.1.3.39 | - | -
Phenylpyruvate keto-enol-isomerase | enol-Phenylpyruvate → Phenylpyruvate | cytosol | 5.3.2.1 | - | -
2-phenylacetamide amidohydrolase | H2O + H+ + 2-Phenylacetamide ⇌ NH3 + PACT | cytosol | 3.5.1.4 | - | -

Subsystem: Phenylalanine metabolism